Exchange and demand reactions in Helicobacter apodemus MIT 03 7007
Subsystem of EMBL GEMs Helicobacter apodemus MIT 03 7007, a genome-scale metabolic model of Helicobacter apodemus MIT 03 7007. It holds 108 reactions.

Boundary reactions, extracellular space, both ways: D-Glucose; H2O; H+; 2-Phosphoglycolate; L-Leucine; 3-Oxoadipate; L-alanine-D-glutamate-meso-2,6-diaminoheptanedioate; L-Alanine; Chloride; 5-Methylthio-D-ribose; Acetoacetate; Acetaldehyde; Acetate; Choline; Phosphate; Ammonium; Acetamide; L-Malate; D-Alanyl-D-alanine; L-Asparagine; L-Cysteine; D-Alanine; L-Glutamine; L-Serine; L-Threonine; Cys-Gly; N-Acetyl-D-glucosamine(anhydrous)N-Acetylmuramic acid; Fe3+; L-Lysine; L-Aspartate; Potassium; L-Proline; Methanol; Butanesulfonate; Butyrate (n-C4:0); Benzoate; Calcium; Citrate; Magnesium; Mn2+; Co2+; Zinc; Succinate; Formate; Oxalate; CO2; Cu2+; O2; L-Glutamate; Dodecanoate (n-C12:0); Ethanolamine; Ethanesulfonate; Ethanol; H2; Fe2+; Enterochelin; Fe-enterobactin; Fumarate; Sn-Glycero-3-phosphocholine; Sn-Glycero-3-phosphoethanolamine; Glycerophosphoglycerol; Sn-Glycero-3-phospho-1-inositol; Glycerophosphoserine; D-Galactose; D-Glucuronate; Glycerol 3-phosphate; D-Glyceraldehyde; Glycine betaine; Glycerol; 4-Amino-4-deoxy-L-arabinose modified core oligosaccharide lipid A (G. metallireducens, variant 2); Guanine; Hydrogen sulfide; Protoheme; 4-Hydroxyphenylacetate; Hypoxanthine; Taurine; L-Isoleucine; Myo-Inositol; Isethionic acid; L-Cysteate; L-Lactate; L-Methionine; Methanesulfonate; Nitrite; Nitrate; Nitric oxide; Undecaprenyl diphosphate galactose-rhamnose-mannose-abequose-acetyl; Phenylacetic acid; Propionate (n-C3:0); D-O-Phosphoserine; Putrescine; Pyruvate; Sulfate; L-Valine; Spermidine; Urea; D-Sorbitol; Sulfur; Sulfoacetate; Thymidine; Toluene; Thiosulfate; Xanthine.

Boundary reactions, cytosol, leaves the system: 2-Octaprenyl-6-hydroxyphenol; P-Cresol; 5'-deoxyribose; 4-hydroxy-5-methyl-3(2H)-furanone; (2R,4S)-2-methyl-2,3,3,4-tetrahydroxytetrahydrofuran.